One subsystem of gapfilled_cpd10515_c0 (C-CoMP-STC/GEM-mit1002), a genome-scale metabolic model of an organism or community that the file does not name: 3 reactions and 5 genes.
The model file names no subsystems; reactions are grouped by the subsystem or pathway that their identifiers have in BiGG, VMH, KEGG or MetaCyc, so a group may be only a fragment of its pathway.

- S-Adenosyl-L-methionine + 2-Octaprenyl-3-methyl-5-hydroxy-6-methoxy-1,4-benzoquinol <-> S-Adenosyl-homocysteine + H+ + Ubiquinol-8 in the cytosol. 5-demethylubiquinone-8 methyltransferase (EC 2.1.1.64), encoded by 3656 or 2109.
- S-Adenosyl-L-methionine + 2-Octaprenyl-6-methoxy-1,4-benzoquinol <-> S-Adenosyl-homocysteine + H+ + 2-Octaprenyl3-methyl-6-methoxy- 1,4-benzoquinol in the cytosol. 2-Octaprenyl-6-methoxy-benzoquinol methylase (EC 2.1.1.201), encoded by 3512.
- H2O + GTP -> Formate + H+ + 7,8-Dihydroneopterin 3'-triphosphate in the cytosol. GTP 7,8-8,9-dihydrolase (EC 3.5.4.16), encoded by 3740 or 3636.

Subsystem: superpathway of chorismate metabolism